Path2Models BMID000000141256: Styrene degradation
Organism: Burkholderia sp. CCGE1001
9 reactions and 26 genes.
The model assigns no subsystems; reactions are grouped by the KEGG pathway of their KEGG reaction, so a group may be only a fragment of its pathway. Arrows are two-way because the pipeline did not curate directions.

1. 4-Maleylacetoacetate cis-trans-isomerase (MNXR3379_i), EC 5.2.1.2
   4-maleylacetoacetate <-> 4-fumarylacetoacetate(2-)  (intracellular)
   Genes: BC1001_0581 or MetaCyc_GI28_295_MONOMER or MetaCyc_GI28_586_MONOMER
   KEGG R03181

2. 4-fumarylacetoacetate fumarylhydrolase (MNXR2339_i), EC 3.7.1.2
   H2O + 4-fumarylacetoacetate(2-) <-> H(+) + acetoacetate + fumarate(2-)  (intracellular)
   Genes: BC1001_0210 or BC1001_0490 or MetaCyc_GI28_4720_MONOMER or MetaCyc_GI28_4873_MONOMER or MetaCyc_GI28_5260_MONOMER or MetaCyc_GI28_5411_MONOMER or MetaCyc_GI28_5820_MONOMER or MetaCyc_GI28_213_MONOMER or MetaCyc_GI28_294_MONOMER or MetaCyc_GI28_585_MONOMER or MetaCyc_GI28_1538_MONOMER or MetaCyc_GI28_495_MONOMER
   KEGG R01364

3. Homogentisate:oxygen 1,2-oxidoreductase (decyclizing) (MNXR2959_i), EC 1.13.11.5
   H(+) + 4-maleylacetoacetate <-> homogentisate + dioxygen  (intracellular)
   Genes: BC1001_0489 or MetaCyc_GI28_494_MONOMER
   KEGG R02519

4. Phenylacetaldehyde:NAD+ oxidoreductase (MNXR652_i), EC 1.2.1.39, 1.2.1.5
   H2O + phenylacetaldehyde + NAD(+) <-> 2 H(+) + NADH(2-) + phenylacetate  (intracellular)
   Genes: BC1001_0851
   KEGG R02536

5. 2-phenylacetamide amidohydrolase (MNXR706_i), EC 3.5.1.4
   H(+) + H2O + 2-phenylacetamide <-> H(+) + NH4(+) + phenylacetate  (intracellular)
   Genes: BC1001_0119
   KEGG R02540

6. phenylacetonitrile aminohydrolase (MNXR17615_i), EC 3.5.5.1
   2 H2O + phenylacetonitrile <-> NH4(+) + phenylacetate  (intracellular)
   Genes: BC1001_0441
   KEGG R07855

7. R05551 (MNXR55043_i), EC 3.5.1.4, 3.5.1.49
   H2O + acrylamide <-> acrylate + NH4(+)  (intracellular)
   Genes: BC1001_0119 or MetaCyc_GI28_3949_MONOMER or MetaCyc_GI28_4238_MONOMER or MetaCyc_GI28_6114_MONOMER or MetaCyc_GI28_121_MONOMER or MetaCyc_GI28_2053_MONOMER or MetaCyc_GI28_2710_MONOMER
   KEGG R05551

8. Acrylonitrile aminohydrolase (MNXR9964_i), EC 3.5.5.1, 3.5.5.5, 3.5.5.7
   H(+) + 2 H2O + acrylonitrile <-> H(+) + acrylate + NH4(+)  (intracellular)
   KEGG R05358

9. acrylamide hydro-lyase (MNXR11690_i), EC 4.2.1.66, 4.2.1.84
   H2O + acrylonitrile <-> acrylamide  (intracellular)
   KEGG R05379

Genes: BC1001_0581, MetaCyc_GI28_295_MONOMER, MetaCyc_GI28_586_MONOMER, BC1001_0489, MetaCyc_GI28_494_MONOMER, BC1001_0210, BC1001_0490, MetaCyc_GI28_4720_MONOMER, MetaCyc_GI28_4873_MONOMER, MetaCyc_GI28_5260_MONOMER, MetaCyc_GI28_5411_MONOMER, MetaCyc_GI28_5820_MONOMER, MetaCyc_GI28_213_MONOMER, MetaCyc_GI28_294_MONOMER, MetaCyc_GI28_585_MONOMER, MetaCyc_GI28_1538_MONOMER, MetaCyc_GI28_495_MONOMER, BC1001_0851, BC1001_0119, BC1001_0441, MetaCyc_GI28_3949_MONOMER, MetaCyc_GI28_4238_MONOMER, MetaCyc_GI28_6114_MONOMER, MetaCyc_GI28_121_MONOMER, MetaCyc_GI28_2053_MONOMER, MetaCyc_GI28_2710_MONOMER